# Cardiolipin Biosynthesis CL(11:0/a-15:0/16:0/17:0) (SMP0612562)

Organism: Rattus norvegicus
Category: Metabolite Pathway / Metabolic
Propagated by homology from SMP0186101

## Description
Cardiolipin (CL) is an important component of the inner mitochondrial membrane where it constitutes about 20% of the total lipid composition. It is essential for the optimal function of numerous enzymes that are involved in mitochondrial energy metabolism (Wikipedia). Cardiolipin biosynthesis occurs mainly in the mitochondria, but there also exists an alternative synthesis route for CDP-diacylglycerol that takes place in the endoplasmic reticulum. This second route may supplement this pathway. All membrane-localized enzymes are coloured dark green in the image. First, dihydroxyacetone phosphate (or glycerone phosphate) from glycolysis is used by the cytosolic enzyme glycerol-3-phosphate dehydrogenase [NAD(+)] to synthesize sn-glycerol 3-phosphate. Second, the mitochondrial outer membrane enzyme glycerol-3-phosphate acyltransferase esterifies an acyl-group to the sn-1 position of sn-glycerol 3-phosphate to form 1-acyl-sn-glycerol 3-phosphate (lysophosphatidic acid or LPA). Third, the enzyme 1-acyl-sn-glycerol-3-phosphate acyltransferase converts LPA into phosphatidic acid (PA or 1,2-diacyl-sn-glycerol 3-phosphate) by esterifying an acyl-group to the sn-2 position of the glycerol backbone. PA is then transferred to the inner mitochondrial membrane to continue cardiolipin synthesis. Fourth, magnesium-dependent phosphatidate cytidylyltransferase catalyzes the conversion of PA into CDP-diacylglycerol. Fifth, CDP-diacylglycerol--glycerol-3-phosphate 3-phosphatidyltransferase synthesizes phosphatidylglycerophosphate (PGP). Sixth, phosphatidylglycerophosphatase and protein-tyrosine phosphatase dephosphorylates PGP to form phosphatidylglycerol (PG). Last, cardiolipin synthase catalyzes the synthesis of cardiolipin by transferring a phosphatidyl group from a second CDP-diacylglycerol to PG. It requires a divalent metal cation cofactor.

## References
PMID 15057822, PMID 22673903, PMID 15489334, PMID 15632090